Tyrosine metabolism in Acinetobacter baumannii WC 348
Subsystem of AGORA2 Acinetobacter baumannii WC 348, a genome-scale metabolic model of Acinetobacter baumannii WC 348, version 2.01. It holds 9 reactions and 18 genes.

1. 5 carboxymethyl 2 hydroxymuconate delta isomerase, EC 5.3.3.10
   5-Carboxymethyl-2-hydroxymuconate <-> 5-Carboxy-2-oxohept-3-enedioate  (cytosol)
   Genes: ACINWC348_RS17200

2. Arogenate dehydrogenase (NAD+), EC 1.3.1.43
   L-Arogenate + NAD+ <-> CO2 + NADH + L-tyrosine  (cytosol)
   Genes: 903919.3.2730_23.peg

3. Tyrosine Transaminase, EC 2.6.1.1, 2.6.1.5, 2.6.1.57, 2.6.1.9
   2-Oxoglutarate + L-tyrosine <-> 3-(4-hydroxyphenyl)pyruvate + L-glutamate  (cytosol)
   Genes: 903919.3.1315_16.peg or 903919.3.1318_21.peg or 903919.3.1513_21.peg or 903919.3.1888_21.peg or 903919.3.2286_16.peg or 903919.3.232_20.peg or 903919.3.2376_21.peg or 903919.3.2750_21.peg or 903919.3.2951_21.peg or 903919.3.3560_21.peg or 903919.3.3576_21.peg or 903919.3.860_21.peg or 903919.3.927_21.peg

4. 4-Hydroxyphenylpyruvate:Oxygen Oxidoreductase, EC 1.13.11.27
   3-(4-hydroxyphenyl)pyruvate + O2 -> CO2 + homogentisate  (cytosol)
   Genes: ACINWC348_RS09060

5. indolepyruvate ferredoxin oxidoreductase (hydroxyphenylpyvurate), EC 1.2.7.8
   3-(4-hydroxyphenyl)pyruvate + CoA + Oxidized ferredoxin + H+ <-> CO2 + Reduced ferredoxin + 4-Hydroxyphenylacetyl-CoA  (cytosol)

6. phenylacetate-CoA ligase (hydroxyphenylacetate), EC 6.2.1.-
   4-hydroxyphenylacetate + ATP + CoA <-> AMP + 4-Hydroxyphenylacetyl-CoA + Diphosphate  (cytosol)

7. prephenate dehydrogenase, EC 1.3.1.12
   NAD+ + Prephenate -> 3-(4-hydroxyphenyl)pyruvate + CO2 + NADH  (cytosol)
   Genes: 903919.3.2730_23.peg

8. PrephenateNADP+ oxidoreductase(decarboxylating), EC 1.3.1.13
   NADP+ + Prephenate -> 3-(4-hydroxyphenyl)pyruvate + CO2 + NADPH  (cytosol)
   Genes: ACINWC348_RS18150

9. Tyramine:Oxygen Oxidoreductase (Deaminating) (Flavin-Containing) (Cytosol), EC 1.4.3.21, 1.4.3.4, 1.4.9.2, 1.4.99.4
   H2O + O2 + Tyramine -> (4-hydroxyphenyl)acetaldehyde + Hydrogen peroxide + Ammonium  (cytosol)
   Genes: ACINWC348_RS21895

Genes: ACINWC348_RS09060, ACINWC348_RS17200, 903919.3.2730_23.peg, ACINWC348_RS18150, ACINWC348_RS21895, 903919.3.1315_16.peg, 903919.3.1318_21.peg, 903919.3.1513_21.peg, 903919.3.1888_21.peg, 903919.3.2286_16.peg, 903919.3.232_20.peg, 903919.3.2376_21.peg, 903919.3.2750_21.peg, 903919.3.2951_21.peg, 903919.3.3560_21.peg, 903919.3.3576_21.peg, 903919.3.860_21.peg, 903919.3.927_21.peg